Arginine and proline metabolism in Homo sapiens
Subsystem of blankName (saracardoso/Metabolic_Models), a genome-scale metabolic model of Homo sapiens. It holds 65 reactions and 53 genes.

1. MAR03809, EC 2.1.3.3
   citrulline + H+ + Pi -> carbamoyl-phosphate + ornithine  (mitochondria)
   Genes: OTC
   Evidence: PMID 12788037, 893420 Closed in the default model.

2. MAR03807, EC 2.6.1.13
   AKG + ornithine <-> glutamate + L-glutamate 5-semialdehyde  (mitochondria)
   Genes: OAT
   Evidence: PMID 11465067, 3816496, 6819292

3. MAR03806, EC 1.5.1.12
   glutamate + 2 H+ + NADH <-> H2O + L-glutamate 5-semialdehyde + NAD+  (mitochondria)
   Genes: ALDH4A1
   Evidence: PMID 1286669, 2211729

4. MAR03820, EC 1.5.1.12
   1-pyrroline-5-carboxylate + H+ + H2O <-> L-glutamate 5-semialdehyde  (mitochondria)
   Genes: ALDH4A1
   Evidence: PMID 1286669, 2211729, 8621661

5. MAR03895, EC 2.7.2.11
   ATP + glutamate -> ADP + glutamyl-5-phosphate  (mitochondria)
   Genes: ALDH18A1
   Evidence: PMID 10736367, 8761662

6. MAR03897, EC 1.2.1.41
   glutamyl-5-phosphate + H+ + NADPH -> L-glutamate 5-semialdehyde + NADP+ + Pi  (mitochondria)
   Genes: ALDH18A1
   Evidence: PMID 10736367, 8761662

7. MAR08416
   acetyl-CoA + glutamate -> CoA + H+ + N-acetyl-L-glutamate  (mitochondria)
   Genes: NAGS

8. MAR03816, EC 3.5.3.1
   arginine + H2O -> ornithine + urea  (cytosol)
   Genes: ARG2 or ARG1
   Evidence: PMID 12055339, 3583682, 743206, 9144563 Closed in the default model.

9. MAR04212, EC 4.1.1.17
   H+ + ornithine -> CO2 + putrescine  (cytosol)
   Genes: ODC1
   Evidence: PMID 10623504, 15670771, 6853503, 8608396

10. MAR04075, EC 2.5.1.16
   putrescine + S-adenosylmethioninamine -> 5-methylthioadenosine + H+ + spermidine  (cytosol)
   Genes: SRM
   Evidence: PMID 2730590, 3109311

11. MAR05384, EC 2.4.2.28
   5-methylthioadenosine + Pi -> adenine + methylthioribose-1p  (cytosol)
   Genes: MTAP
   Evidence: PMID 1903946, 415762, 5378381, 7732755

12. MAR04077, EC 2.5.1.16, 2.5.1.22
   S-adenosylmethioninamine + spermidine -> 5-methylthioadenosine + H+ + spermine  (cytosol)
   Genes: SMS or SRM
   Evidence: PMID 2730590, 3109311

13. MAR06938, EC 2.3.1.57
   CoA + H+ + N1-acetylspermidine <-> acetyl-CoA + spermidine  (cytosol)
   Genes: SAT1 or SAT2
   Evidence: PMID 10978316

14. MAR06940
   CoA + H+ + N8-acetylspermidine <-> acetyl-CoA + spermidine  (cytosol)

15. MAR08603, EC 2.3.1.57
   acetyl-CoA + putrescine -> CoA + H+ + N-acetylputrescine  (cytosol)
   Genes: SAT1 or SAT2

16. MAR08604, EC 1.4.3.4
   H2O + N-acetylputrescine + O2 -> H+ + H2O2 + N4-acetylaminobutanal + NH3  (cytosol)
   Genes: AOC1 or MAOB or AOC3 or AOC2 or MAOA

17. MAR08605, EC 1.2.1.3
   H2O + N4-acetylaminobutanal + NAD+ -> 4-acetamidobutanoate + 2 H+ + NADH  (cytosol)
   Genes: ALDH3A2 or ALDH2 or ALDH1B1 or ALDH9A1 or ALDH7A1

18. MAR06965, EC 2.5.1.46
   dehydrospermidine + H+ + NADH <-> NAD+ + spermidine  (cytosol)
   Genes: DHPS
   Evidence: PMID 9188485, 9188485, 9188485, 9188485

19. MAR08606, EC 1.4.3.22
   H2O + O2 + putrescine -> 4-aminobutanal + H+ + H2O2 + NH3  (cytosol)
   Genes: AOC1 or AOC2 Closed in the default model.

20. MAR08425, EC 3.5.1.14
   H2O + N-acetylornithine <-> acetate + ornithine  (cytosol)
   Genes: ABHD14A-ACY1 or ACY1

21. MAR03832, EC 3.5.3.6
   arginine + H2O -> citrulline + H+ + NH3  (cytosol) Closed in the default model.

22. MAR03956, EC 4.2.1.1
   CO2 + H2O -> H+ + HCO3-  (mitochondria)
   Genes: CA5B or CA5A

23. MAR04073, EC 4.1.1.50
   H+ + SAM -> CO2 + S-adenosylmethioninamine  (cytosol)
   Genes: AMD1
   Evidence: PMID 1764068

24. MAR04190, EC 1.14.13.39
   arginine + H+ + NADPH + O2 -> H2O + N-(omega)-hydroxyarginine + NADP+  (cytosol)
   Genes: NOS2 or NOS1 or NOS3
   Evidence: PMID 11125020, 7515853 Closed in the default model.

25. MAR03993, EC 1.14.13.39
   2 N-(omega)-hydroxyarginine + NADPH + 2 O2 -> 2 citrulline + H+ + 2 H2O + NADP+ + 2 NO  (cytosol)
   Genes: NOS2 or NOS1 or NOS3 Closed in the default model.

26. MAR04191, EC 4.1.1.19
   arginine + H+ -> agmatine + CO2  (mitochondria)
   Genes: AZIN2
   Evidence: PMID 10800966, 14738999

27. MAR04424, EC 3.5.3.11
   agmatine + H2O -> putrescine + urea  (mitochondria)
   Genes: AGMAT
   Evidence: PMID 11804860, 14648699

28. MAR04422, EC 4.1.1.17
   H+ + ornithine -> CO2 + putrescine  (extracellular)
   Genes: ODC1
   Evidence: PMID 10623504, 15670771, 6853503, 8608396

29. MAR04423, EC 1.4.3.10, 1.4.3.6
   H2O + O2 + putrescine -> 4-aminobutanal + H+ + H2O2 + NH3  (extracellular)
   Genes: AOC1 or AOC3 or AOC2
   Evidence: PMID 12072962, 15795708, 17006978, 6403048 Closed in the default model.

30. MAR04583, EC 2.1.1.2
   creatine + H+ + SAH <-> guanidinoacetate + SAM  (cytosol)
   Genes: GAMT
   Evidence: PMID 11165387, 12969151, 13192118, 15465786, 8547310

31. MAR06932, EC 1.4.3.6, 1.4.3.21, 1.4.3.22
   H2O + O2 + spermine -> H+ + H2O2 + NH3 + spermine monoaldehyde  (extracellular)
   Genes: AOC1 or AOC3 or AOC2
   Evidence: PMID 7040832, 10047787 Closed in the default model.

32. MAR06935, EC 1.4.3.6, 1.4.3.21, 1.4.3.22
   H2O + O2 + spermine monoaldehyde -> H+ + H2O2 + NH3 + spermine dialdehyde  (extracellular)
   Genes: AOC1 or AOC3 or AOC2
   Evidence: PMID 10047787, 7040832 Closed in the default model.

33. MAR06942, EC 1.4.3.6, 1.4.3.21, 1.4.3.22
   H2O + O2 + spermidine -> H+ + H2O2 + NH3 + spermidine monoaldehyde 1  (extracellular)
   Genes: AOC1 or AOC3 or AOC2
   Evidence: PMID 10047787, 7040832 Closed in the default model.

34. MAR06948, EC 1.4.3.6, 1.4.3.21, 1.4.3.22
   H2O + O2 + spermidine monoaldehyde 1 -> H+ + H2O2 + NH3 + spermidine dialdehyde  (extracellular)
   Genes: AOC1 or AOC3 or AOC2
   Evidence: PMID 7040832, 10047787 Closed in the default model.

35. MAR06945, EC 1.4.3.6, 1.4.3.21, 1.4.3.22
   H2O + O2 + spermidine -> H+ + H2O2 + NH3 + spermidine monoaldehyde 2  (extracellular)
   Genes: AOC1 or AOC3 or AOC2
   Evidence: PMID 7040832, 10047787 Closed in the default model.

36. MAR06951, EC 1.4.3.6, 1.4.3.21, 1.4.3.22
   H2O + O2 + spermidine monoaldehyde 2 -> H+ + H2O2 + NH3 + spermidine dialdehyde  (extracellular)
   Genes: AOC1 or AOC3 or AOC2
   Evidence: PMID 10047787, 7040832 Closed in the default model.

37. MAR06966, EC 2.5.1.46
   1,3-diaminopropane + 1-pyrroline <-> dehydrospermidine  (cytosol)
   Genes: DHPS
   Evidence: PMID 9188485, 9188485, 9188485, 9188485

38. MAR08426, EC 3.5.3.1
   arginine + H2O -> ornithine + urea  (mitochondria)
   Genes: ARG2 or ARG1 Closed in the default model.

39. MAR08427, EC 2.7.3.2
   ADP + creatine-phosphate + H+ -> ATP + creatine  (mitochondria)
   Genes: CKM or CKMT2 or CKB or CKMT1A or CKMT1B Closed in the default model.

40. MAR08431
   creatine-phosphate -> creatinine + Pi  (cytosol)

41. MAR08432, EC 1.5.8.3
   FAD + sarcosine + THF -> 5,10-methylene-THF + FADH2 + glycine  (mitochondria)
   Genes: SARDH

42. 2, 3-Diketo-5-Methylthio-1-Phosphopentane Degradation Reaction (MAR00251)
   2,3-diketo-5-methylthiopentyl-1-phosphate + H2O + O2 -> 4-methylthio-2-oxobutanoic acid + formate + 2 H+ + Pi  (cytosol)
   Evidence: PMID 2543672 Closed in the default model.

43. MAR08607
   4-methylthio-2-oxobutanoic acid + glutamine + 2 H+ -> glutamate + methionine  (cytosol)

44. L-Arginine, NADPH:Oxygen Oxidoreductase (Nitric-Oxide-Forming) (MAR02023), EC 1.14.13.39
   arginine + 2 NADPH + 2 O2 -> citrulline + 2 H2O + 2 NADP+ + NO  (cytosol)
   Genes: NOS2 or NOS1 or NOS3
   Evidence: PMID 11125020, 7515853

45. MAR03819, EC 1.5.1.12
   1-pyrroline-5-carboxylate + H+ + H2O <-> L-glutamate 5-semialdehyde  (cytosol)
   Genes: ALDH4A1

46. MAR03833, EC 1.5.1.2
   1-pyrroline-5-carboxylate + 2 H+ + NADPH -> NADP+ + proline  (cytosol)
   Genes: PYCR3 or PYCR2 or PYCR1 or LEFTY1
   Evidence: PMID 12514185, 2722838, 3768405, 6250440 Closed in the default model.

47. MAR04776, EC 1.14.11.2
   AKG + O2 + proline -> CO2 + succinate + trans-4-hydroxy-L-proline  (cytosol)
   Genes: P4HA2 or P4HA1 or P4HA3 Closed in the default model.

48. MAR04778, EC 1.5.1.2
   NAD+ + trans-4-hydroxy-L-proline -> 2 H+ + L-1-pyrroline-3-hydroxy-5-carboxylate + NADH  (cytosol)
   Genes: PYCR3 or PYCR2 or PYCR1 or LEFTY1
   Evidence: PMID 12514185, 3768405, 6250440, 675382 Closed in the default model.

49. MAR04780, EC 1.5.1.2
   NADP+ + trans-4-hydroxy-L-proline -> 2 H+ + L-1-pyrroline-3-hydroxy-5-carboxylate + NADPH  (cytosol)
   Genes: PYCR3 or PYCR2 or PYCR1 or LEFTY1
   Evidence: PMID 12514185, 3768405, 6250440, 675382 Closed in the default model.

50. MAR08610, EC 1.5.99.8
   FAD + proline -> 1-pyrroline-5-carboxylate + FADH2 + H+  (cytosol)
   Genes: PRODH2

51. MAR03835, EC 1.5.1.2
   1-pyrroline-5-carboxylate + 2 H+ + NADH -> NAD+ + proline  (cytosol)
   Genes: PYCR3 or PYCR2 or PYCR1 or LEFTY1
   Evidence: PMID 12376638, 12514185, 16730026, 3768405, 6250440, 9003320 Closed in the default model.

52. MAR03837, EC 1.5.1.2
   1-pyrroline-5-carboxylate + 2 H+ + NADH -> NAD+ + proline  (mitochondria)
   Genes: PYCR3 or PYCR2 or PYCR1 or LEFTY1 Closed in the default model.

53. MAR04777, EC 1.14.11.2
   AKG + O2 + proline -> CO2 + succinate + trans-4-hydroxy-L-proline  (mitochondria)
   Genes: P4HA2 or P4HA1 or P4HA3 Closed in the default model.

54. MAR04779, EC 1.5.1.2
   NAD+ + trans-4-hydroxy-L-proline -> 2 H+ + L-1-pyrroline-3-hydroxy-5-carboxylate + NADH  (mitochondria)
   Genes: PYCR3 or PYCR2 or PYCR1 or LEFTY1
   Evidence: PMID 12514185, 3768405, 6250440, 675382 Closed in the default model.

55. MAR04784, EC 1.5.1.12
   2 H2O + L-1-pyrroline-3-hydroxy-5-carboxylate + NAD+ -> H+ + L-erythro-4-hydroxyglutamate + NADH  (mitochondria)
   Genes: ALDH4A1
   Evidence: PMID 1286669, 15535970, 2211729

56. MAR04786, EC 2.6.1.1, 2.6.1.23
   AKG + L-erythro-4-hydroxyglutamate -> 4-hydroxy-2-oxoglutarate + glutamate  (mitochondria)
   Genes: GOT1 or GOT2

57. MAR04787, EC 4.1.3.16
   4-hydroxy-2-oxoglutarate -> glyoxalate + pyruvate  (mitochondria)
   Genes: HOGA1

58. MAR08097, EC 1.5.1.12
   2 H+ + L-erythro-4-hydroxyglutamate + NADH <-> H2O + L-4-hydroxyglutamate semialdehyde + NAD+  (mitochondria)
   Genes: ALDH4A1

59. MAR08096, EC 1.5.1.12
   H+ + H2O + L-1-pyrroline-3-hydroxy-5-carboxylate <-> L-4-hydroxyglutamate semialdehyde  (mitochondria)
   Genes: ALDH4A1

60. MAR08098, EC 2.6.1.21
   L-erythro-4-hydroxyglutamate + OAA -> 4-hydroxy-2-oxoglutarate + aspartate  (mitochondria)
   Genes: GOT2

61. MAR04785, EC 1.5.1.12
   2 H2O + L-1-pyrroline-3-hydroxy-5-carboxylate + NADP+ -> H+ + L-erythro-4-hydroxyglutamate + NADPH  (mitochondria)
   Genes: ALDH4A1
   Evidence: PMID 1286669, 2211729

62. MAR04781, EC 1.5.1.2
   NADP+ + trans-4-hydroxy-L-proline -> 2 H+ + L-1-pyrroline-3-hydroxy-5-carboxylate + NADPH  (mitochondria)
   Genes: PYCR3 or PYCR2 or PYCR1 or LEFTY1
   Evidence: PMID 12514185, 3768405, 6250440, 675382

63. MAR08611, EC 1.5.99.8
   FAD + proline -> 1-pyrroline-5-carboxylate + FADH2 + H+  (mitochondria)
   Genes: PRODH or PRODH2 Closed in the default model.

64. MAR03838, EC 1.5.99.8
   1-pyrroline-5-carboxylate + H+ + ubiquinol -> proline + ubiquinone  (mitochondria)
   Genes: PRODH or PRODH2
   Evidence: PMID 18506409 Closed in the default model.

65. MAR08609, EC 1.5.1.2
   1-pyrroline-5-carboxylate + 2 H+ + NADPH -> NADP+ + proline  (mitochondria)
   Genes: PYCR3 or PYCR2 or PYCR1 or LEFTY1 Closed in the default model.